Pathway: Biosynthesis of amino acids - Sphingopyxis fribergensis
KEGG pathway sphk01230
Organism: Sphingopyxis fribergensis (Prokaryotes > Bacteria > Alphaproteobacteria > Sphingopyxis)
Genes are placed on KEGG's reference pathway by orthology. The organism may not use every step.
Class: Pathway map

Valine/isoleucine biosynthesis, pyruvate => valine / 2-oxobutanoate => isoleucine (module M00019, complete in this genome):
(1) Pyruvate => (S)-2-Acetolactate. (S)-2-Acetolactate + CO2 <=> 2 Pyruvate (R00226, EC 2.2.1.6). Catalysed by acetolactate synthase I/II/III large subunit: SKP52_04875, ilvI (SKP52_12115); acetolactate synthase I/III small subunit: ilvH (SKP52_12120).
(2) (S)-2-Acetolactate <=> 3-Hydroxy-3-methyl-2-oxobutanoic acid (R05071, EC 1.1.1.86). Catalysed by ketol-acid reductoisomerase: ilvC (SKP52_12125).
(3) 3-Hydroxy-3-methyl-2-oxobutanoic acid => (R)-2,3-Dihydroxy-3-methylbutanoate. (R)-2,3-Dihydroxy-3-methylbutanoate + NADP+ <=> 3-Hydroxy-3-methyl-2-oxobutanoic acid + NADPH + H+ (R04440, EC 1.1.1.86). Catalysed by ketol-acid reductoisomerase: ilvC.
Alternative to steps 2-3: (S)-2-Acetolactate => (R)-2,3-Dihydroxy-3-methylbutanoate. (R)-2,3-Dihydroxy-3-methylbutanoate + NADP+ <=> (S)-2-Acetolactate + NADPH + H+ (R04439, EC 1.1.1.86). Catalysed by ketol-acid reductoisomerase: ilvC.
(4) (R)-2,3-Dihydroxy-3-methylbutanoate => 3-Methyl-2-oxobutanoic acid. (R)-2,3-Dihydroxy-3-methylbutanoate <=> 3-Methyl-2-oxobutanoic acid + H2O (R04441, EC 4.2.1.9). Catalysed by dihydroxy-acid dehydratase: ilvD (SKP52_09130).
(5) 3-Methyl-2-oxobutanoic acid <=> L-Valine. L-Valine + 2-Oxoglutarate <=> 3-Methyl-2-oxobutanoic acid + L-Glutamate (R01214, EC 2.6.1.42). Catalysed by branched-chain amino acid aminotransferase: ilvE (SKP52_03830).
(6) New starting compound: 2-Oxobutanoate => (S)-2-Aceto-2-hydroxybutanoate. Pyruvate + 2-Oxobutanoate <=> (S)-2-Aceto-2-hydroxybutanoate + CO2 (R08648, EC 2.2.1.6). Catalysed by acetolactate synthase I/II/III large subunit: SKP52_04875, ilvI; acetolactate synthase I/III small subunit: ilvH.
(7) (S)-2-Aceto-2-hydroxybutanoate <=> (R)-3-Hydroxy-3-methyl-2-oxopentanoate (R05069, EC 1.1.1.86). Catalysed by ketol-acid reductoisomerase: ilvC.
(8) (R)-3-Hydroxy-3-methyl-2-oxopentanoate => (R)-2,3-Dihydroxy-3-methylpentanoate. (R)-2,3-Dihydroxy-3-methylpentanoate + NADP+ <=> (R)-3-Hydroxy-3-methyl-2-oxopentanoate + NADPH + H+ (R05068, EC 1.1.1.86). Catalysed by ketol-acid reductoisomerase: ilvC.
(9) (R)-2,3-Dihydroxy-3-methylpentanoate => (S)-3-Methyl-2-oxopentanoic acid. (R)-2,3-Dihydroxy-3-methylpentanoate <=> (S)-3-Methyl-2-oxopentanoic acid + H2O (R05070, EC 4.2.1.9). Catalysed by dihydroxy-acid dehydratase: ilvD.
(10) (S)-3-Methyl-2-oxopentanoic acid <=> L-Isoleucine. L-Isoleucine + 2-Oxoglutarate <=> (S)-3-Methyl-2-oxopentanoic acid + L-Glutamate (R02199, EC 2.6.1.42). Catalysed by branched-chain amino acid aminotransferase: ilvE.

Lysine biosynthesis, succinyl-DAP pathway, aspartate => lysine (module M00016, complete in this genome):
(1) L-Aspartate => 4-Phospho-L-aspartate. ATP + L-Aspartate <=> ADP + 4-Phospho-L-aspartate (R00480, EC 2.7.2.4). Catalysed by aspartate kinase: lysC (SKP52_14360), SKP52_15810.
(2) 4-Phospho-L-aspartate => L-Aspartate 4-semialdehyde. L-Aspartate 4-semialdehyde + Orthophosphate + NADP+ <=> 4-Phospho-L-aspartate + NADPH + H+ (R02291, EC 1.2.1.11). Catalysed by aspartate-semialdehyde dehydrogenase: asd (SKP52_18155).
(3) L-Aspartate 4-semialdehyde => (2S,4S)-4-Hydroxy-2,3,4,5-tetrahydrodipicolinate. L-Aspartate 4-semialdehyde + Pyruvate <=> (2S,4S)-4-Hydroxy-2,3,4,5-tetrahydrodipicolinate + H2O (R10147, EC 4.3.3.7). Catalysed by 4-hydroxy-tetrahydrodipicolinate synthase: dapA (SKP52_12480).
(4) (2S,4S)-4-Hydroxy-2,3,4,5-tetrahydrodipicolinate => 2,3,4,5-Tetrahydrodipicolinate. 2,3,4,5-Tetrahydrodipicolinate + NAD+ + H2O <=> (2S,4S)-4-Hydroxy-2,3,4,5-tetrahydrodipicolinate + NADH + H+ (R04198, EC 1.17.1.8). Catalysed by 4-hydroxy-tetrahydrodipicolinate reductase: dapB (SKP52_23530). Alternatively: 2,3,4,5-Tetrahydrodipicolinate + NADP+ + H2O <=> (2S,4S)-4-Hydroxy-2,3,4,5-tetrahydrodipicolinate + NADPH + H+ (R04199, EC 1.17.1.8). Catalysed by 4-hydroxy-tetrahydrodipicolinate reductase: dapB.
(5) 2,3,4,5-Tetrahydrodipicolinate => N-Succinyl-2-L-amino-6-oxoheptanedioate. Succinyl-CoA + 2,3,4,5-Tetrahydrodipicolinate + H2O <=> CoA + N-Succinyl-2-L-amino-6-oxoheptanedioate (R04365, EC 2.3.1.117). Catalysed by 2,3,4,5-tetrahydropyridine-2,6-dicarboxylate N-succinyltransferase: dapD (SKP52_20875).
(6) N-Succinyl-2-L-amino-6-oxoheptanedioate => N-Succinyl-LL-2,6-diaminoheptanedioate. N-Succinyl-LL-2,6-diaminoheptanedioate + 2-Oxoglutarate <=> N-Succinyl-2-L-amino-6-oxoheptanedioate + L-Glutamate (R04475, EC 2.6.1.17). Catalysed by acetylornithine/N-succinyldiaminopimelate aminotransferase: argD1 (SKP52_07710).
(7) N-Succinyl-LL-2,6-diaminoheptanedioate => LL-2,6-Diaminoheptanedioate. N-Succinyl-LL-2,6-diaminoheptanedioate + H2O <=> Succinate + LL-2,6-Diaminoheptanedioate (R02734, EC 3.5.1.18). Catalysed by succinyl-diaminopimelate desuccinylase: dapE (SKP52_00045).
(8) LL-2,6-Diaminoheptanedioate <=> meso-2,6-Diaminoheptanedioate (R02735, EC 5.1.1.7). Catalysed by diaminopimelate epimerase: dapF (SKP52_18220).
(9) meso-2,6-Diaminoheptanedioate => L-Lysine. meso-2,6-Diaminoheptanedioate <=> L-Lysine + CO2 (R00451, EC 4.1.1.20). Catalysed by diaminopimelate decarboxylase: SKP52_15150, lysA (SKP52_16765).

Histidine biosynthesis, PRPP => histidine (module M00026, complete in this genome):
(1) 5-Phospho-alpha-D-ribose 1-diphosphate => 1-(5-Phospho-D-ribosyl)-ATP. 1-(5-Phospho-D-ribosyl)-ATP + Diphosphate <=> ATP + 5-Phospho-alpha-D-ribose 1-diphosphate (R01071, EC 2.4.2.17). Catalysed by ATP phosphoribosyltransferase: hisG (SKP52_05365); ATP phosphoribosyltransferase regulatory subunit: hisZ (SKP52_04730).
(2) 1-(5-Phospho-D-ribosyl)-ATP => Phosphoribosyl-AMP. 1-(5-Phospho-D-ribosyl)-ATP + H2O <=> Phosphoribosyl-AMP + Diphosphate (R04035, EC 3.6.1.31). Catalysed by phosphoribosyl-ATP pyrophosphohydrolase: SKP52_19220.
(3) Phosphoribosyl-AMP => 5-(5-Phospho-D-ribosylaminoformimino)-1-(5-phosphoribosyl)-imidazole-4-carboxamide. Phosphoribosyl-AMP + H2O <=> 5-(5-Phospho-D-ribosylaminoformimino)-1-(5-phosphoribosyl)-imidazole-4-carboxamide (R04037, EC 3.5.4.19). Catalysed by phosphoribosyl-AMP cyclohydrolase: hisI (SKP52_10330).
(4) 5-(5-Phospho-D-ribosylaminoformimino)-1-(5-phosphoribosyl)-imidazole-4-carboxamide <=> N-(5'-Phospho-D-1'-ribulosylformimino)-5-amino-1-(5''-phospho-D-ribosyl)-4-imidazolecarboxamide (R04640, EC 5.3.1.16). Catalysed by phosphoribosylformimino-5-aminoimidazole carboxamide ribotide isomerase: hisA (SKP52_02175).
(5) N-(5'-Phospho-D-1'-ribulosylformimino)-5-amino-1-(5''-phospho-D-ribosyl)-4-imidazolecarboxamide => D-erythro-1-(Imidazol-4-yl)glycerol 3-phosphate. N-(5'-Phospho-D-1'-ribulosylformimino)-5-amino-1-(5''-phospho-D-ribosyl)-4-imidazolecarboxamide + L-Glutamine <=> D-erythro-1-(Imidazol-4-yl)glycerol 3-phosphate + 1-(5'-Phosphoribosyl)-5-amino-4-imidazolecarboxamide + L-Glutamate (R04558, EC 4.3.2.10). Catalysed by imidazole glycerol-phosphate synthase subunit HisF: hisF (SKP52_02180), SKP52_10550; imidazole glycerol-phosphate synthase subunit HisH: hisH (SKP52_02170), SKP52_10560.
(6) D-erythro-1-(Imidazol-4-yl)glycerol 3-phosphate => 3-(Imidazol-4-yl)-2-oxopropyl phosphate. D-erythro-1-(Imidazol-4-yl)glycerol 3-phosphate <=> 3-(Imidazol-4-yl)-2-oxopropyl phosphate + H2O (R03457, EC 4.2.1.19). Catalysed by imidazoleglycerol-phosphate dehydratase: hisB (SKP52_02165).
(7) 3-(Imidazol-4-yl)-2-oxopropyl phosphate => L-Histidinol phosphate. L-Histidinol phosphate + 2-Oxoglutarate <=> 3-(Imidazol-4-yl)-2-oxopropyl phosphate + L-Glutamate (R03243, EC 2.6.1.9). Catalysed by histidinol-phosphate aminotransferase: hisC (SKP52_20580).
(8) L-Histidinol phosphate => L-Histidinol. L-Histidinol phosphate + H2O <=> L-Histidinol + Orthophosphate (R03013, EC 3.1.3.15). Catalysed by histidinol-phosphatase: SKP52_21100.
(9) L-Histidinol => L-Histidinal. L-Histidinol + NAD+ <=> L-Histidinal + NADH + H+ (R03012, EC 1.1.1.23). Catalysed by histidinol dehydrogenase: hisD (SKP52_05370).
(10) L-Histidinal => L-Histidine. L-Histidinal + H2O + NAD+ <=> L-Histidine + NADH + H+ (R01163, EC 1.1.1.23). Catalysed by histidinol dehydrogenase: hisD.

Shikimate pathway, phosphoenolpyruvate + erythrose-4P => chorismate (module M00022, complete in this genome):
(1) Phosphoenolpyruvate + D-Erythrose 4-phosphate => 2-Dehydro-3-deoxy-D-arabino-heptonate 7-phosphate. Phosphoenolpyruvate + D-Erythrose 4-phosphate + H2O <=> 2-Dehydro-3-deoxy-D-arabino-heptonate 7-phosphate + Orthophosphate (R01826, EC 2.5.1.54). Catalysed by 3-deoxy-7-phosphoheptulonate synthase: SKP52_03450.
(2) 2-Dehydro-3-deoxy-D-arabino-heptonate 7-phosphate => 3-Dehydroquinate. 2-Dehydro-3-deoxy-D-arabino-heptonate 7-phosphate <=> 3-Dehydroquinate + Orthophosphate (R03083, EC 4.2.3.4). Catalysed by 3-dehydroquinate synthase: aroB (SKP52_16220).
(3) 3-Dehydroquinate => 3-Dehydroshikimate. 3-Dehydroquinate <=> 3-Dehydroshikimate + H2O (R03084, EC 4.2.1.10). Catalysed by 3-dehydroquinate dehydratase II: SKP52_06495.
(4) 3-Dehydroshikimate => Shikimate. Shikimate + NADP+ <=> 3-Dehydroshikimate + NADPH + H+ (R02413, EC 1.1.1.25). Catalysed by shikimate dehydrogenase: aroE (SKP52_20805).
(5) Shikimate => Shikimate 3-phosphate. ATP + Shikimate <=> ADP + Shikimate 3-phosphate (R02412, EC 2.7.1.71). Catalysed by shikimate kinase: SKP52_16215.
(6) Shikimate 3-phosphate => 5-O-(1-Carboxyvinyl)-3-phosphoshikimate. Phosphoenolpyruvate + Shikimate 3-phosphate <=> Orthophosphate + 5-O-(1-Carboxyvinyl)-3-phosphoshikimate (R03460, EC 2.5.1.19). Catalysed by 3-phosphoshikimate 1-carboxyvinyltransferase: aroA (SKP52_11395).
(7) 5-O-(1-Carboxyvinyl)-3-phosphoshikimate => Chorismate. 5-O-(1-Carboxyvinyl)-3-phosphoshikimate <=> Chorismate + Orthophosphate (R01714, EC 4.2.3.5). Catalysed by chorismate synthase: aroC (SKP52_04990).

Tryptophan biosynthesis, chorismate => tryptophan (module M00023, complete in this genome):
(1) Chorismate => Anthranilate. Chorismate + Ammonia <=> Anthranilate + Pyruvate + H2O (R00985, EC 4.1.3.27). Catalysed by anthranilate synthase component I: trpE (SKP52_09230); anthranilate synthase component II: trpG (SKP52_09240). Alternatively: Chorismate + L-Glutamine <=> Anthranilate + Pyruvate + L-Glutamate (R00986, EC 4.1.3.27). Catalysed by anthranilate synthase component I: trpE; anthranilate synthase component II: trpG.
(2) Anthranilate => N-(5-Phospho-D-ribosyl)anthranilate. N-(5-Phospho-D-ribosyl)anthranilate + Diphosphate <=> Anthranilate + 5-Phospho-alpha-D-ribose 1-diphosphate (R01073, EC 2.4.2.18). Catalysed by anthranilate phosphoribosyltransferase: trpD (SKP52_09245).
(3) N-(5-Phospho-D-ribosyl)anthranilate <=> 1-(2-Carboxyphenylamino)-1-deoxy-D-ribulose 5-phosphate (R03509, EC 5.3.1.24). Catalysed by phosphoribosylanthranilate isomerase: trpF (SKP52_09940).
(4) 1-(2-Carboxyphenylamino)-1-deoxy-D-ribulose 5-phosphate => Indoleglycerol phosphate. 1-(2-Carboxyphenylamino)-1-deoxy-D-ribulose 5-phosphate <=> Indoleglycerol phosphate + CO2 + H2O (R03508, EC 4.1.1.48). Catalysed by indole-3-glycerol phosphate synthase: trpC (SKP52_09250).
(5) Indoleglycerol phosphate => L-Tryptophan. L-Serine + Indoleglycerol phosphate <=> L-Tryptophan + D-Glyceraldehyde 3-phosphate + H2O (R02722, EC 4.2.1.20). Catalysed by tryptophan synthase alpha chain: trpA (SKP52_09950); tryptophan synthase beta chain: trpB (SKP52_09945).

Glycolysis, core module involving three-carbon compounds (module M00002, complete in this genome):
(1) Glycerone phosphate <=> D-Glyceraldehyde 3-phosphate. D-Glyceraldehyde 3-phosphate <=> Glycerone phosphate (R01015, EC 5.3.1.1). Catalysed by triosephosphate isomerase (TIM): tpiA (SKP52_09220).
(2) D-Glyceraldehyde 3-phosphate <=> 3-Phospho-D-glyceroyl phosphate. D-Glyceraldehyde 3-phosphate + Orthophosphate + NAD+ <=> 3-Phospho-D-glyceroyl phosphate + NADH + H+ (R01061, EC 1.2.1.12). Catalysed by glyceraldehyde 3-phosphate dehydrogenase (phosphorylating): gap (SKP52_08420).
(3) 3-Phospho-D-glyceroyl phosphate <=> 3-Phospho-D-glycerate. ATP + 3-Phospho-D-glycerate <=> ADP + 3-Phospho-D-glyceroyl phosphate (R01512, EC 2.7.2.3). Catalysed by phosphoglycerate kinase: pgk (SKP52_08425).
(4) 3-Phospho-D-glycerate <=> 2-Phospho-D-glycerate. 2-Phospho-D-glycerate <=> 3-Phospho-D-glycerate (R01518, EC 5.4.2.11). Catalysed by 2,3-bisphosphoglycerate-dependent phosphoglycerate mutase: gpmA (SKP52_20860).
(5) 2-Phospho-D-glycerate <=> Phosphoenolpyruvate. 2-Phospho-D-glycerate <=> Phosphoenolpyruvate + H2O (R00658, EC 4.2.1.11). Catalysed by enolase 1/2/3: eno1 (SKP52_06060), eno2 (SKP52_07185).
(6) Phosphoenolpyruvate => Pyruvate. ATP + Pyruvate <=> ADP + Phosphoenolpyruvate (R00200, EC 2.7.1.40). Catalysed by pyruvate kinase: pyk (SKP52_04385).

Threonine biosynthesis, aspartate => homoserine => threonine (module M00018, complete in this genome):
(1) L-Aspartate => 4-Phospho-L-aspartate. Reaction R00480 (lysC, SKP52_15810), as in step 1 of module M00016.
(2) 4-Phospho-L-aspartate => L-Aspartate 4-semialdehyde. Reaction R02291 (asd), as in step 2 of module M00016.
(3) L-Aspartate 4-semialdehyde => L-Homoserine. L-Homoserine + NAD+ <=> L-Aspartate 4-semialdehyde + NADH + H+ (R01773, EC 1.1.1.3). Catalysed by homoserine dehydrogenase: SKP52_21895. Alternatively: L-Homoserine + NADP+ <=> L-Aspartate 4-semialdehyde + NADPH + H+ (R01775, EC 1.1.1.3). Catalysed by homoserine dehydrogenase: SKP52_21895.
(4) L-Homoserine => O-Phospho-L-homoserine. ATP + L-Homoserine <=> ADP + O-Phospho-L-homoserine (R01771, EC 2.7.1.39). Catalysed by homoserine kinase type II: thrB (SKP52_09455).
(5) O-Phospho-L-homoserine => L-Threonine. O-Phospho-L-homoserine + H2O <=> L-Threonine + Orthophosphate (R01466, EC 4.2.3.1). Catalysed by threonine synthase: thrC (SKP52_06745).

Ornithine biosynthesis, glutamate => ornithine (module M00028, complete in this genome):
(1) L-Glutamate => N-Acetyl-L-glutamate. Acetyl-CoA + L-Glutamate <=> CoA + N-Acetyl-L-glutamate (R00259, EC 2.3.1.1). Catalysed by glutamate N-acetyltransferase / amino-acid N-acetyltransferase: argJ (SKP52_17930).
(2) N-Acetyl-L-glutamate => N-Acetyl-L-glutamate 5-phosphate. ATP + N-Acetyl-L-glutamate <=> ADP + N-Acetyl-L-glutamate 5-phosphate (R02649, EC 2.7.2.8). Catalysed by acetylglutamate kinase: argB (SKP52_19280).
(3) N-Acetyl-L-glutamate 5-phosphate => N-Acetyl-L-glutamate 5-semialdehyde. N-Acetyl-L-glutamate 5-semialdehyde + Orthophosphate + NADP+ <=> N-Acetyl-L-glutamate 5-phosphate + NADPH + H+ (R03443, EC 1.2.1.38). Catalysed by N-acetyl-gamma-glutamyl-phosphate reductase: argC (SKP52_05235).
(4) N-Acetyl-L-glutamate 5-semialdehyde => N-Acetylornithine. N-Acetylornithine + 2-Oxoglutarate <=> N-Acetyl-L-glutamate 5-semialdehyde + L-Glutamate (R02283, EC 2.6.1.11). Catalysed by acetylornithine/N-succinyldiaminopimelate aminotransferase: argD1.
(5) N-Acetylornithine => L-Ornithine. N-Acetylornithine + L-Glutamate <=> L-Ornithine + N-Acetyl-L-glutamate (R02282, EC 2.3.1.35). Catalysed by glutamate N-acetyltransferase / amino-acid N-acetyltransferase: argJ.

Pentose phosphate pathway, non-oxidative phase, fructose-6P => ribose-5P (module M00007, complete in this genome):
(1) D-Fructose 6-phosphate + D-Glyceraldehyde 3-phosphate <=> D-Erythrose 4-phosphate + D-Xylulose 5-phosphate (R01067, EC 2.2.1.1). Catalysed by transketolase: tklB (SKP52_08415).
(2) D-Erythrose 4-phosphate + D-Fructose 6-phosphate <=> Sedoheptulose 7-phosphate + D-Glyceraldehyde 3-phosphate. Sedoheptulose 7-phosphate + D-Glyceraldehyde 3-phosphate <=> D-Erythrose 4-phosphate + D-Fructose 6-phosphate (R08575, EC 2.2.1.2). Catalysed by transaldolase: tal (SKP52_16245).
(3) Sedoheptulose 7-phosphate + D-Glyceraldehyde 3-phosphate <=> D-Ribose 5-phosphate + D-Xylulose 5-phosphate (R01641, EC 2.2.1.1). Catalysed by transketolase: tklB.
(4) D-Xylulose 5-phosphate <=> D-Ribulose 5-phosphate. D-Ribulose 5-phosphate <=> D-Xylulose 5-phosphate (R01529, EC 5.1.3.1). Catalysed by ribulose-phosphate 3-epimerase: cbbE (SKP52_02080).
(5) D-Ribulose 5-phosphate <=> D-Ribose 5-phosphate. D-Ribose 5-phosphate <=> D-Ribulose 5-phosphate (R01056, EC 5.3.1.6). Catalysed by ribose 5-phosphate isomerase B: SKP52_07060.

Serine biosynthesis, glycerate-3P => serine (module M00020, complete in this genome):
(1) 3-Phospho-D-glycerate <=> 3-Phosphonooxypyruvate. 3-Phospho-D-glycerate + NAD+ <=> 3-Phosphonooxypyruvate + NADH + H+ (R01513, EC 1.1.1.95). Catalysed by D-3-phosphoglycerate dehydrogenase / 2-oxoglutarate reductase: serA (SKP52_04735).
(2) 3-Phosphonooxypyruvate <=> O-Phospho-L-serine. O-Phospho-L-serine + 2-Oxoglutarate <=> 3-Phosphonooxypyruvate + L-Glutamate (R04173, EC 2.6.1.52). Catalysed by phosphoserine aminotransferase: serC (SKP52_04740).
(3) O-Phospho-L-serine => L-Serine. O-Phospho-L-serine + H2O <=> L-Serine + Orthophosphate (R00582, EC 3.1.3.3). Catalysed by phosphoserine phosphatase: SKP52_12105.

Citrate cycle, first carbon oxidation, oxaloacetate => 2-oxoglutarate (module M00010, complete in this genome):
(1) Oxaloacetate + Acetyl-CoA => Citrate. Citrate + CoA <=> Acetyl-CoA + H2O + Oxaloacetate (R00351, EC 2.3.3.1). Catalysed by citrate synthase: ccsA (SKP52_09280).
(2) Citrate => Isocitrate. Citrate <=> cis-Aconitate + H2O (R01325, EC 4.2.1.3). Catalysed by aconitate hydratase: acn (SKP52_02835). Then: Isocitrate <=> cis-Aconitate + H2O (R01900, EC 4.2.1.3). Catalysed by aconitate hydratase: acn. Alternatively: Citrate <=> Isocitrate (R01324, EC 4.2.1.3). Catalysed by aconitate hydratase: acn.
(3) Isocitrate => 2-Oxoglutarate. Isocitrate + NADP+ <=> Oxalosuccinate + NADPH + H+ (R01899, EC 1.1.1.42). Catalysed by isocitrate dehydrogenase: icd (SKP52_15365). Then: Oxalosuccinate <=> 2-Oxoglutarate + CO2 (R00268, EC 1.1.1.42). Catalysed by isocitrate dehydrogenase: icd. Alternatively: Isocitrate + NADP+ <=> 2-Oxoglutarate + CO2 + NADPH + H+ (R00267, EC 1.1.1.42). Catalysed by isocitrate dehydrogenase: icd.

Proline biosynthesis, glutamate => proline (module M00015, complete in this genome):
(1) L-Glutamate => L-Glutamyl 5-phosphate. ATP + L-Glutamate <=> ADP + L-Glutamyl 5-phosphate (R00239, EC 2.7.2.11). Catalysed by glutamate 5-kinase: proB (SKP52_03395).
(2) L-Glutamyl 5-phosphate => L-Glutamate 5-semialdehyde. L-Glutamate 5-semialdehyde + Orthophosphate + NADP+ <=> L-Glutamyl 5-phosphate + NADPH + H+ (R03313, EC 1.2.1.41). Catalysed by glutamate-5-semialdehyde dehydrogenase: proA (SKP52_17060).
(3) L-Glutamate 5-semialdehyde => (S)-1-Pyrroline-5-carboxylate. L-Glutamate 5-semialdehyde <=> (S)-1-Pyrroline-5-carboxylate + H2O (R03314). Non-enzymatic.
(4) (S)-1-Pyrroline-5-carboxylate => L-Proline. L-Proline + NADP+ <=> (S)-1-Pyrroline-5-carboxylate + NADPH + H+ (R01251, EC 1.5.1.2). Catalysed by pyrroline-5-carboxylate reductase: SKP52_03820.

Arginine biosynthesis, ornithine => arginine (module M00844, complete in this genome):
(1) Carbamoyl phosphate + L-Ornithine => L-Citrulline. Carbamoyl phosphate + L-Ornithine <=> Orthophosphate + L-Citrulline (R01398, EC 2.1.3.3). Catalysed by ornithine carbamoyltransferase: argF (SKP52_07715).
(2) L-Citrulline + L-Aspartate => N-(L-Arginino)succinate. ATP + L-Citrulline + L-Aspartate <=> AMP + Diphosphate + N-(L-Arginino)succinate (R01954, EC 6.3.4.5). Catalysed by argininosuccinate synthase: argG (SKP52_04620).
(3) N-(L-Arginino)succinate => L-Arginine + Fumarate. N-(L-Arginino)succinate <=> Fumarate + L-Arginine (R01086, EC 4.3.2.1). Catalysed by argininosuccinate lyase: argH (SKP52_16775).

Cysteine biosynthesis, serine => cysteine (module M00021, complete in this genome):
(1) L-Serine => O-Acetyl-L-serine. L-Serine + Acetyl-CoA <=> O-Acetyl-L-serine + CoA (R00586, EC 2.3.1.30). Catalysed by serine O-acetyltransferase: SKP52_07210, SKP52_15985.
(2) O-Acetyl-L-serine + Hydrogen sulfide => L-Cysteine. O-Acetyl-L-serine + Hydrogen sulfide <=> L-Cysteine + Acetate (R00897, EC 2.5.1.47). Catalysed by cysteine synthase: cysK (SKP52_10225), cysB (SKP52_14865).

Methionine biosynthesis, aspartate => homoserine => methionine (module M00017, partly present):
(1) L-Aspartate => 4-Phospho-L-aspartate. Reaction R00480 (lysC, SKP52_15810), as in step 1 of module M00016.
(2) 4-Phospho-L-aspartate => L-Aspartate 4-semialdehyde. Reaction R02291 (asd), as in step 2 of module M00016.
(3) L-Aspartate 4-semialdehyde => L-Homoserine. Reaction R01773 (SKP52_21895), as in step 3 of module M00018. Alternatively: Reaction R01775 (SKP52_21895), as in step 3 of module M00018.
(4) L-Homoserine => O-Succinyl-L-homoserine. Succinyl-CoA + L-Homoserine <=> CoA + O-Succinyl-L-homoserine (R01777, EC 2.3.1.46). Catalysed by homoserine O-acetyltransferase/O-succinyltransferase: SKP52_09235, metX (SKP52_20585).
(5) O-Succinyl-L-homoserine => L-Cystathionine. Reaction R03260. No gene is listed for this step.
(6) From the product of step 3: L-Homoserine => O-Phospho-L-homoserine. Reaction R01771 (thrB), as in step 4 of module M00018.
(7) O-Phospho-L-homoserine => L-Cystathionine. Reaction R13363. No gene is listed for this step.
(8) L-Cystathionine => L-Homocysteine. L-Cystathionine + H2O <=> L-Homocysteine + Ammonia + Pyruvate (R01286, EC 4.4.1.13). Catalysed by cysteine-S-conjugate beta-lyase: metC (SKP52_00560), SKP52_23000.
(9) L-Homocysteine => L-Methionine. 5-Methyltetrahydrofolate + L-Homocysteine <=> Tetrahydrofolate + L-Methionine (R00946, EC 2.1.1.13). Catalysed by 5-methyltetrahydrofolate--homocysteine methyltransferase: metH1 (SKP52_03775), metH2 (SKP52_03780). Alternatively: 5-Methyltetrahydropteroyltri-L-glutamate + L-Homocysteine <=> Tetrahydropteroyltri-L-glutamate + L-Methionine (R04405, EC 2.1.1.14). Catalysed by 5-methyltetrahydropteroyltriglutamate--homocysteine methyltransferase: SKP52_06075, metE (SKP52_12220).

Phenylalanine biosynthesis, chorismate => phenylpyruvate => phenylalanine (module M00024, partly present):
(1) Chorismate <=> Prephenate (R01715, EC 5.4.99.5). Catalysed by chorismate mutase: SKP52_07135.
(2) Prephenate => Phenylpyruvate. Prephenate <=> Phenylpyruvate + H2O + CO2 (R01373, EC 4.2.1.51). Catalysed by prephenate dehydratase: SKP52_04765.
(3) Phenylpyruvate => L-Phenylalanine. L-Phenylalanine + 2-Oxoglutarate <=> Phenylpyruvate + L-Glutamate (R00694, EC 2.6.1.1, 2.6.1.9). Catalysed by aspartate aminotransferase: aatA (SKP52_17765); histidinol-phosphate aminotransferase: hisC.

Isoleucine biosynthesis, pyruvate => 2-oxobutanoate (module M00535, partly present):
(1) Pyruvate => (R)-2-Methylmalate. Reaction R07399. No gene is listed for this step.
(2) (R)-2-Methylmalate => 2-Methylmaleate. (R)-2-Methylmalate <=> 2-Methylmaleate + H2O (R03896, EC 4.2.1.35). Catalysed by 3-isopropylmalate/(R)-2-methylmalate dehydratase large subunit: leuC1 (SKP52_06020), leuC2 (SKP52_17375); 3-isopropylmalate/(R)-2-methylmalate dehydratase small subunit: leuD1 (SKP52_06025), leuD2 (SKP52_17380).
(3) 2-Methylmaleate => D-erythro-3-Methylmalate. 2-Methylmaleate + H2O <=> D-erythro-3-Methylmalate (R03898, EC 4.2.1.35). Catalysed by 3-isopropylmalate/(R)-2-methylmalate dehydratase large subunit: leuC1, leuC2; 3-isopropylmalate/(R)-2-methylmalate dehydratase small subunit: leuD1, leuD2.
(4) D-erythro-3-Methylmalate => 2-Oxobutanoate. 2-Oxobutanoate + CO2 + NADH + H+ <=> D-erythro-3-Methylmalate + NAD+ (R00994, EC 1.1.1.85). Catalysed by 3-isopropylmalate dehydrogenase: leuB (SKP52_09815).

Further reactions:
L-Threonine => 2-Oxobutanoate. L-Threonine <=> 2-Oxobutanoate + Ammonia (R00996, EC 4.3.1.19). Catalysed by threonine dehydratase: SKP52_09060, SKP52_16530.
L-Methionine => S-Adenosyl-L-methionine. Orthophosphate + Diphosphate + S-Adenosyl-L-methionine <=> ATP + L-Methionine + H2O (R00177, EC 2.5.1.6). Catalysed by S-adenosylmethionine synthetase: metK (SKP52_02230).
S-Adenosyl-L-homocysteine => S-Ribosyl-L-homocysteine. S-Adenosyl-L-homocysteine + H2O <=> S-Ribosyl-L-homocysteine + Adenine (R00194, EC 3.2.2.9). Catalysed by adenosylhomocysteine nucleosidase: SKP52_18680.
L-Arginine => L-Ornithine + Urea. L-Arginine + H2O <=> L-Ornithine + Urea (R00551, EC 3.5.3.1). Catalysed by arginase: SKP52_12445.
D-Fructose 1,6-bisphosphate <=> D-Glyceraldehyde 3-phosphate. D-Fructose 1,6-bisphosphate <=> Glycerone phosphate + D-Glyceraldehyde 3-phosphate (R01068, EC 4.1.2.13). Catalysed by fructose-bisphosphate aldolase, class I: fda (SKP52_08430).
Prephenate => 3-(4-Hydroxyphenyl)pyruvate. Prephenate + NAD+ <=> 3-(4-Hydroxyphenyl)pyruvate + CO2 + NADH + H+ (R01728, EC 1.3.1.12). Catalysed by cyclohexadieny/prephenate dehydrogenase: SKP52_20575.
3-(4-Hydroxyphenyl)pyruvate => L-Tyrosine. L-Tyrosine + 2-Oxoglutarate <=> 3-(4-Hydroxyphenyl)pyruvate + L-Glutamate (R00734, EC 2.6.1.1, 2.6.1.9). Catalysed by aspartate aminotransferase: aatA; histidinol-phosphate aminotransferase: hisC.
L-Arogenate => L-Tyrosine. L-Arogenate + NAD+ <=> L-Tyrosine + CO2 + NADH + H+ (R00732, EC 1.3.1.43). Catalysed by cyclohexadieny/prephenate dehydrogenase: SKP52_20575.
L-Arogenate => L-Phenylalanine. L-Arogenate <=> L-Phenylalanine + H2O + CO2 (R00691, EC 4.2.1.51). Catalysed by prephenate dehydratase: SKP52_04765.
D-Ribose 5-phosphate => 5-Phospho-alpha-D-ribose 1-diphosphate. ATP + D-Ribose 5-phosphate <=> AMP + 5-Phospho-alpha-D-ribose 1-diphosphate (R01049, EC 2.7.6.1). Catalysed by ribose-phosphate pyrophosphokinase: prs (SKP52_21110).
L-Aspartate 4-semialdehyde => L-2,4-Diaminobutanoate. L-Glutamate + L-Aspartate 4-semialdehyde <=> 2-Oxoglutarate + L-2,4-Diaminobutanoate (R06977, EC 2.6.1.76). Catalysed by diaminobutyrate-2-oxoglutarate transaminase: ectB (SKP52_15795).
3-Methyl-2-oxobutanoic acid => alpha-Isopropylmalate. alpha-Isopropylmalate + CoA <=> Acetyl-CoA + 3-Methyl-2-oxobutanoic acid + H2O (R01213, EC 2.3.3.13). Catalysed by 2-isopropylmalate synthase: leuA (SKP52_12185).
alpha-Isopropylmalate => (2R,3S)-3-Isopropylmalate. (2R,3S)-3-Isopropylmalate <=> alpha-Isopropylmalate (R10170, EC 4.2.1.33). Catalysed by 3-isopropylmalate/(R)-2-methylmalate dehydratase large subunit: leuC1, leuC2; 3-isopropylmalate/(R)-2-methylmalate dehydratase small subunit: leuD1, leuD2.
(2R,3S)-3-Isopropylmalate => 4-Methyl-2-oxopentanoate. (2R,3S)-3-Isopropylmalate + NAD+ <=> 4-Methyl-2-oxopentanoate + CO2 + NADH + H+ (R10052, EC 1.1.1.85). Catalysed by 3-isopropylmalate dehydrogenase: leuB.
L-Aspartate <=> Oxaloacetate. L-Aspartate + 2-Oxoglutarate <=> Oxaloacetate + L-Glutamate (R00355, EC 2.6.1.1). Catalysed by aspartate aminotransferase: aatA.
L-Aspartate => L-Asparagine. ATP + L-Aspartate + L-Glutamine + H2O <=> AMP + Diphosphate + L-Asparagine + L-Glutamate (R00578, EC 6.3.5.4). Catalysed by asparagine synthase (glutamine-hydrolysing): SKP52_01385, SKP52_13930, SKP52_22250, SKP52_23100, SKP52_24275.
L-Glutamate => L-Glutamine. ATP + L-Glutamate + Ammonia <=> ADP + Orthophosphate + L-Glutamine (R00253, EC 6.3.1.2). Catalysed by glutamine synthetase: SKP52_09540, SKP52_09555, glnA (SKP52_17910).
L-Glutamine => L-Glutamate. 2 L-Glutamate + NADP+ <=> L-Glutamine + 2-Oxoglutarate + NADPH + H+ (R00114, EC 1.4.1.13). Catalysed by glutamate synthase (NADPH) large chain: gltB (SKP52_14340); glutamate synthase (NADPH) small chain: gltD (SKP52_14330).
L-Threonine <=> Glycine. L-Threonine <=> Glycine + Acetaldehyde (R00751, EC 4.1.2.48). Catalysed by threonine aldolase: SKP52_04630.
Glycine <=> L-Serine. 5,10-Methylenetetrahydrofolate + Glycine + H2O <=> Tetrahydrofolate + L-Serine (R00945, EC 2.1.2.1). Catalysed by glycine hydroxymethyltransferase: glyA (SKP52_07055).
L-Serine => Pyruvate. L-Serine <=> Pyruvate + Ammonia (R00220, EC 4.3.1.17, 4.3.1.19). Catalysed by L-serine dehydratase: sdaA (SKP52_16425); threonine dehydratase: SKP52_09060, SKP52_16530.
(S)-1-Pyrroline-5-carboxylate => L-Proline. L-Proline + NAD+ <=> (S)-1-Pyrroline-5-carboxylate + NADH + H+ (R01248, EC 1.5.1.2). Catalysed by pyrroline-5-carboxylate reductase: SKP52_03820.
O-Phospho-L-serine => L-Cysteine. O-Phospho-L-serine + Hydrogen sulfide <=> L-Cysteine + Orthophosphate (R07274, EC 2.5.1.47). Catalysed by cysteine synthase: cysK, cysB.
L-Phenylalanine => L-Tyrosine. Tetrahydrobiopterin + L-Phenylalanine + Oxygen <=> Dihydrobiopterin + L-Tyrosine + H2O (R01795, EC 1.14.16.1). Catalysed by phenylalanine-4-hydroxylase: phhA1 (SKP52_06925), phhA2 (SKP52_17450).
L-Histidinol => L-Histidine. L-Histidinol + 2 NAD+ + H2O <=> L-Histidine + 2 NADH + 2 H+ (R01158, EC 1.1.1.23). Catalysed by histidinol dehydrogenase: hisD.
L-Leucine <=> 4-Methyl-2-oxopentanoate. L-Leucine + 2-Oxoglutarate <=> 4-Methyl-2-oxopentanoate + L-Glutamate (R01090, EC 2.6.1.42). Catalysed by branched-chain amino acid aminotransferase: ilvE.

Modules complete in this genome:
Valine/isoleucine biosynthesis, pyruvate => valine / 2-oxobutanoate => isoleucine (M00019)
Serine biosynthesis, glycerate-3P => serine (M00020)
Cysteine biosynthesis, serine => cysteine (M00021)
Shikimate pathway, phosphoenolpyruvate + erythrose-4P => chorismate (M00022)
Tryptophan biosynthesis, chorismate => tryptophan (M00023)
Histidine biosynthesis, PRPP => histidine (M00026)
Ornithine biosynthesis, glutamate => ornithine (M00028)
Ectoine biosynthesis, aspartate => ectoine (M00033)
Citrate cycle, first carbon oxidation, oxaloacetate => 2-oxoglutarate (M00010)
Glycolysis, core module involving three-carbon compounds (M00002)
PRPP biosynthesis, ribose-5P => PRPP (M00005)
Pentose phosphate pathway, non-oxidative phase, fructose-6P => ribose-5P (M00007)
Proline biosynthesis, glutamate => proline (M00015)
Lysine biosynthesis, succinyl-DAP pathway, aspartate => lysine (M00016)
Threonine biosynthesis, aspartate => homoserine => threonine (M00018)
Isoleucine biosynthesis, threonine => 2-oxobutanoate => isoleucine (M00570)
Leucine biosynthesis, 2-oxoisovalerate => 2-oxoisocaproate (M00432)
Arginine biosynthesis, ornithine => arginine (M00844)
